Pathway: Microbial metabolism in diverse environments - Brucella canis SVA13 (part 1 of 2)
KEGG pathway bcas01120
Organism: Brucella canis SVA13 (Prokaryotes > Bacteria > Alphaproteobacteria > Brucella)
Derived from the reference map by orthology, which does not show that the pathway is active here.
Class: Pathway map

[Pentose phosphate pathway (Pentose phosphate cycle) (module M00004, complete in this genome)]
Step 1: beta-D-Glucose 6-phosphate <=> D-Glucono-1,5-lactone 6-phosphate. beta-D-Glucose 6-phosphate + NADP+ <=> D-Glucono-1,5-lactone 6-phosphate + NADPH + H+ (R02736, EC 1.1.1.363, 1.1.1.49). Catalysed by glucose-6-phosphate 1-dehydrogenase: DA85_14185. Alternatively: beta-D-Glucose 6-phosphate + NAD+ <=> D-Glucono-1,5-lactone 6-phosphate + NADH + H+ (R10907, EC 1.1.1.363). Catalysed by glucose-6-phosphate 1-dehydrogenase: DA85_14185.
Step 2: D-Glucono-1,5-lactone 6-phosphate <=> 6-Phospho-D-gluconate. D-Glucono-1,5-lactone 6-phosphate + H2O <=> 6-Phospho-D-gluconate (R02035, EC 3.1.1.31). Catalysed by 6-phosphogluconolactonase: DA85_14190.
Step 3: 6-Phospho-D-gluconate <=> D-Ribulose 5-phosphate. 6-Phospho-D-gluconate + NADP+ <=> D-Ribulose 5-phosphate + CO2 + NADPH + H+ (R01528, EC 1.1.1.44). Catalysed by 6-phosphogluconate dehydrogenase: DA85_11040. Alternatively: 6-Phospho-D-gluconate + NAD+ <=> D-Ribulose 5-phosphate + CO2 + NADH + H+ (R10221, EC 1.1.1.343). Catalysed by 6-phosphogluconate dehydrogenase: DA85_11040.
Step 4: D-Ribulose 5-phosphate <=> D-Xylulose 5-phosphate (R01529, EC 5.1.3.1). Catalysed by ribulose-phosphate 3-epimerase: DA85_04040.
Step 5: From the product of step 3: D-Ribulose 5-phosphate <=> D-Ribose 5-phosphate. D-Ribose 5-phosphate <=> D-Ribulose 5-phosphate (R01056, EC 5.3.1.6). Catalysed by ribose 5-phosphate isomerase A: DA85_04815.
Step 6: D-Ribose 5-phosphate + D-Xylulose 5-phosphate <=> Sedoheptulose 7-phosphate + D-Glyceraldehyde 3-phosphate. Sedoheptulose 7-phosphate + D-Glyceraldehyde 3-phosphate <=> D-Ribose 5-phosphate + D-Xylulose 5-phosphate (R01641, EC 2.2.1.1). Catalysed by transketolase: DA85_08310.
Step 7: Sedoheptulose 7-phosphate + D-Glyceraldehyde 3-phosphate <=> D-Erythrose 4-phosphate + D-Fructose 6-phosphate (R08575, EC 2.2.1.2). Catalysed by transaldolase: DA85_08655.
Step 8: D-Erythrose 4-phosphate + D-Xylulose 5-phosphate <=> D-Fructose 6-phosphate + D-Glyceraldehyde 3-phosphate. D-Fructose 6-phosphate + D-Glyceraldehyde 3-phosphate <=> D-Erythrose 4-phosphate + D-Xylulose 5-phosphate (R01067, EC 2.2.1.1). Catalysed by transketolase: DA85_08310.
Step 9: D-Fructose 6-phosphate <=> alpha-D-Glucose 6-phosphate. alpha-D-Glucose 6-phosphate <=> D-Fructose 6-phosphate (R13199, EC 5.3.1.9). Catalysed by glucose-6-phosphate isomerase: DA85_01405.
Step 10: alpha-D-Glucose 6-phosphate <=> beta-D-Glucose 6-phosphate (R02739, EC 5.3.1.9). Catalysed by glucose-6-phosphate isomerase: DA85_01405.

[Denitrification, nitrate => nitrogen (module M00529, complete in this genome)]
Step 1: Nitrate <=> Nitrite. Nitrite + Acceptor + H2O <=> Nitrate + Reduced acceptor (R00798, EC 1.7.99.-). Catalysed by nitrate reductase / nitrite oxidoreductase, alpha subunit: narZ (DA85_11935); nitrate reductase / nitrite oxidoreductase, beta subunit: narH (DA85_11930); nitrate reductase gamma subunit: DA85_11920.
Step 2: Nitrite <=> Nitric oxide. Nitric oxide + H2O + Ferricytochrome c <=> Nitrite + Ferrocytochrome c + H+ (R00783, EC 1.7.2.1). Catalysed by nitrite reductase (NO-forming): DA85_11745. Alternatively: Nitric oxide + H2O + Oxidized azurin <=> Nitrite + Reduced azurin + H+ (R00785, EC 1.7.2.1). Catalysed by nitrite reductase (NO-forming): DA85_11745.
Step 3: Nitric oxide <=> Nitrous oxide. 2 Nitric oxide + 2 Ferrocytochrome c + 2 H+ <=> Nitrous oxide + 2 Ferricytochrome c + H2O (R00294, EC 1.7.2.5). Catalysed by nitric oxide reductase subunit C: DA85_11690; nitric oxide reductase subunit B: DA85_11695.
Step 4: Nitrous oxide <=> Nitrogen. Nitrogen + 2 Ferricytochrome c + H2O <=> Nitrous oxide + 2 Ferrocytochrome c + 2 H+ (R02804, EC 1.7.2.4). Catalysed by nitrous-oxide reductase: DA85_11820.

[Assimilatory sulfate reduction, sulfate => H2S (module M00176, complete in this genome)]
Step 1: Sulfate <=> Adenylyl sulfate. ATP + Sulfate <=> Diphosphate + Adenylyl sulfate (R00529, EC 2.7.7.4). Catalysed by bifunctional enzyme CysN/CysC: DA85_00935; sulfate adenylyltransferase subunit 2: DA85_00930.
Step 2: Adenylyl sulfate <=> 3'-Phosphoadenylyl sulfate. ATP + Adenylyl sulfate <=> ADP + 3'-Phosphoadenylyl sulfate (R00509, EC 2.7.1.25). Catalysed by bifunctional enzyme CysN/CysC: DA85_00935.
Step 3: 3'-Phosphoadenylyl sulfate <=> Sulfite. Thioredoxin + 3'-Phosphoadenylyl sulfate <=> Thioredoxin disulfide + Sulfite + Adenosine 3',5'-bisphosphate (R02021, EC 1.8.4.8). Catalysed by phosphoadenosine phosphosulfate reductase: DA85_00885.
Step 4: Sulfite <=> Hydrogen sulfide. Hydrogen sulfide + 3 NADP+ + 3 H2O <=> Sulfite + 3 NADPH + 3 H+ (R00858, EC 1.8.1.2). Catalysed by sulfite reductase (NADPH) flavoprotein alpha-component: DA85_11620; sulfite reductase (NADPH) hemoprotein beta-component: DA85_00880.

[CAM (Crassulacean acid metabolism), light (module M00169, complete in this genome)]
Step 1: (S)-Malate <=> Pyruvate + CO2. (S)-Malate + NADP+ <=> Pyruvate + CO2 + NADPH + H+ (R00216, EC 1.1.1.40). Catalysed by malate dehydrogenase (oxaloacetate-decarboxylating)(NADP+): DA85_00715, DA85_00720, DA85_04850.
Step 2: Pyruvate <=> Phosphoenolpyruvate. ATP + Pyruvate + Orthophosphate <=> AMP + Phosphoenolpyruvate + Diphosphate (R00206, EC 2.7.9.1). Catalysed by pyruvate, orthophosphate dikinase: DA85_02390.

[Reductive pentose phosphate cycle (Calvin cycle) (module M00165, partly present)]
Step 1: CO2 + D-Ribulose 1,5-bisphosphate <=> 3-Phospho-D-glycerate. Reaction R00024. No gene is listed for this step.
Step 2: 3-Phospho-D-glycerate <=> 3-Phospho-D-glyceroyl phosphate. ATP + 3-Phospho-D-glycerate <=> ADP + 3-Phospho-D-glyceroyl phosphate (R01512, EC 2.7.2.3). Catalysed by phosphoglycerate kinase: pgk (DA85_08320).
Step 3: 3-Phospho-D-glyceroyl phosphate <=> D-Glyceraldehyde 3-phosphate. D-Glyceraldehyde 3-phosphate + Orthophosphate + NAD+ <=> 3-Phospho-D-glyceroyl phosphate + NADH + H+ (R01061, EC 1.2.1.12). Catalysed by glyceraldehyde 3-phosphate dehydrogenase (phosphorylating): gapA (DA85_08315).
Step 4: D-Glyceraldehyde 3-phosphate <=> Glycerone phosphate (R01015, EC 5.3.1.1). Catalysed by triosephosphate isomerase (TIM): DA85_05445.
Step 5: D-Glyceraldehyde 3-phosphate + Glycerone phosphate <=> D-Fructose 1,6-bisphosphate. D-Fructose 1,6-bisphosphate <=> Glycerone phosphate + D-Glyceraldehyde 3-phosphate (R01068, EC 4.1.2.13). Catalysed by fructose-bisphosphate aldolase, class II: DA85_14640.
Step 6: D-Fructose 1,6-bisphosphate <=> D-Fructose 6-phosphate. D-Fructose 1,6-bisphosphate + H2O <=> D-Fructose 6-phosphate + Orthophosphate (R00762, EC 3.1.3.11). Catalysed by fructose-1,6-bisphosphatase I: DA85_14645; fructose-1,6-bisphosphatase II / sedoheptulose-1,7-bisphosphatase: glpX (DA85_06100).
Step 7: D-Fructose 6-phosphate + D-Glyceraldehyde 3-phosphate <=> D-Erythrose 4-phosphate + D-Xylulose 5-phosphate. Reaction R01067 (DA85_08310), as in step 8 of module M00004.
Step 8: D-Erythrose 4-phosphate + Glycerone phosphate <=> Sedoheptulose 1,7-bisphosphate. Sedoheptulose 1,7-bisphosphate <=> Glycerone phosphate + D-Erythrose 4-phosphate (R01829, EC 4.1.2.13). Catalysed by fructose-bisphosphate aldolase, class II: DA85_14640.
Step 9: From the product of step 7: D-Erythrose 4-phosphate + D-Fructose 6-phosphate <=> Sedoheptulose 7-phosphate + D-Glyceraldehyde 3-phosphate. Reaction R08575 (DA85_08655), as in step 7 of module M00004.
Step 10: From the product of step 8: Sedoheptulose 1,7-bisphosphate <=> Sedoheptulose 7-phosphate. Sedoheptulose 1,7-bisphosphate + H2O <=> Sedoheptulose 7-phosphate + Orthophosphate (R01845, EC 3.1.3.11, 3.1.3.37). Catalysed by fructose-1,6-bisphosphatase II / sedoheptulose-1,7-bisphosphatase: glpX.
Step 11: Sedoheptulose 7-phosphate + D-Glyceraldehyde 3-phosphate <=> D-Ribose 5-phosphate + D-Xylulose 5-phosphate. Reaction R01641 (DA85_08310), as in step 6 of module M00004.
Step 12: D-Ribose 5-phosphate <=> D-Ribulose 5-phosphate. Reaction R01056 (DA85_04815), as in step 5 of module M00004.
Step 13: From the product of step 11: D-Xylulose 5-phosphate <=> D-Ribulose 5-phosphate. Reaction R01529 (DA85_04040), as in step 4 of module M00004.
Step 14: D-Ribulose 5-phosphate <=> D-Ribulose 1,5-bisphosphate. Reaction R01523. No gene is listed for this step.

[Reductive citrate cycle (Arnon-Buchanan cycle) (module M00173, partly present)]
Step 1: Acetyl-CoA <=> Pyruvate. Reaction R01196 or R10866. No gene is listed for this step.
Step 2: Pyruvate <=> Phosphoenolpyruvate. Reaction R00206 (DA85_02390), as in step 2 of module M00169.
Step 3: Phosphoenolpyruvate <=> Oxaloacetate. Reaction R00345. No gene is listed for this step.
Alternative to steps 2-3: Pyruvate <=> Oxaloacetate. ATP + Pyruvate + HCO3- <=> ADP + Orthophosphate + Oxaloacetate (R00344, EC 6.4.1.1). Catalysed by pyruvate carboxylase: DA85_08545.
Step 4: Oxaloacetate <=> (S)-Malate. (S)-Malate + NAD+ <=> Oxaloacetate + NADH + H+ (R00342, EC 1.1.1.37). Catalysed by malate dehydrogenase: DA85_09250.
Step 5: (S)-Malate <=> Fumarate. (S)-Malate <=> Fumarate + H2O (R01082, EC 4.2.1.2). Catalysed by fumarate hydratase, class I: DA85_04575; fumarate hydratase, class II: fumC (DA85_11425).
Step 6: Fumarate <=> Succinate. Quinone + Succinate <=> Hydroquinone + Fumarate (R02164, EC 1.3.5.1). Catalysed by succinate dehydrogenase flavoprotein subunit: DA85_09130; succinate dehydrogenase iron-sulfur subunit: DA85_09125; succinate dehydrogenase cytochrome b subunit: DA85_09140; succinate dehydrogenase membrane anchor subunit: DA85_09135.
Step 7: Succinate <=> Succinyl-CoA. ATP + Succinate + CoA <=> ADP + Orthophosphate + Succinyl-CoA (R00405, EC 6.2.1.5). Catalysed by succinyl-CoA synthetase alpha subunit: DA85_09240; succinyl-CoA synthetase beta subunit: sucC (DA85_09245).
Step 8: Succinyl-CoA <=> 2-Oxoglutarate. Reaction R01197. No gene is listed for this step.
Step 9: 2-Oxoglutarate <=> Isocitrate. Isocitrate + NADP+ <=> 2-Oxoglutarate + CO2 + NADPH + H+ (R00267, EC 1.1.1.42). Catalysed by isocitrate dehydrogenase: DA85_05735.
Step 10: Isocitrate <=> cis-Aconitate. Isocitrate <=> cis-Aconitate + H2O (R01900, EC 4.2.1.3). Catalysed by aconitate hydratase: DA85_00450.
Step 11: cis-Aconitate <=> Citrate. Citrate <=> cis-Aconitate + H2O (R01325, EC 4.2.1.3). Catalysed by aconitate hydratase: DA85_00450.
Step 12: Citrate <=> (3S)-Citryl-CoA. Reaction R01322. No gene is listed for this step.
Step 13: (3S)-Citryl-CoA <=> Oxaloacetate + Acetyl-CoA. Reaction R00354. No gene is listed for this step.

[Semi-phosphorylative Entner-Doudoroff pathway, gluconate => glycerate-3P (module M00308, partly present)]
Step 1: D-Gluconic acid <=> 2-Dehydro-3-deoxy-D-gluconate. Reaction R01538. No gene is listed for this step.
Step 2: 2-Dehydro-3-deoxy-D-gluconate <=> 2-Dehydro-3-deoxy-6-phospho-D-gluconate. ATP + 2-Dehydro-3-deoxy-D-gluconate <=> ADP + 2-Dehydro-3-deoxy-6-phospho-D-gluconate (R01541, EC 2.7.1.45). Catalysed by 2-dehydro-3-deoxygluconokinase: DA85_04080.
Step 3: 2-Dehydro-3-deoxy-6-phospho-D-gluconate <=> D-Glyceraldehyde 3-phosphate + Pyruvate (R05605, EC 4.1.2.14). Catalysed by 2-dehydro-3-deoxyphosphogluconate aldolase / (4S)-4-hydroxy-2-oxoglutarate aldolase: DA85_10925.
Step 4: D-Glyceraldehyde 3-phosphate <=> 3-Phospho-D-glyceroyl phosphate. Reaction R01061 (gapA), as in step 3 of module M00165.
Step 5: 3-Phospho-D-glyceroyl phosphate <=> 3-Phospho-D-glycerate. Reaction R01512 (pgk), as in step 2 of module M00165.

[Further reactions]
Acetyl-CoA <=> Malonyl-CoA. ATP + Acetyl-CoA + HCO3- <=> ADP + Orthophosphate + Malonyl-CoA (R00742, EC 6.4.1.2). Catalysed by acetyl-CoA carboxylase, biotin carboxylase subunit: DA85_04325; acetyl-CoA carboxylase carboxyl transferase subunit alpha: DA85_09760; acetyl-CoA carboxylase carboxyl transferase subunit beta: DA85_10120; acetyl-CoA carboxylase biotin carboxyl carrier protein: DA85_04330.
3-Hydroxypropionyl-CoA <=> Propenoyl-CoA. 3-Hydroxypropionyl-CoA <=> Propenoyl-CoA + H2O (R03045, EC 4.2.1.17). Catalysed by enoyl-CoA hydratase: DA85_10500, DA85_11565, DA85_15695; 3-hydroxyacyl-CoA dehydrogenase / enoyl-CoA hydratase / 3-hydroxybutyryl-CoA epimerase: DA85_14265.
Propanoyl-CoA <=> (S)-Methylmalonyl-CoA. ATP + Propanoyl-CoA + HCO3- <=> ADP + Orthophosphate + (S)-Methylmalonyl-CoA (R01859, EC 6.4.1.3). Catalysed by propionyl-CoA carboxylase alpha subunit: DA85_05685; propionyl-CoA carboxylase beta subunit: DA85_05680.
(S)-Methylmalonyl-CoA <=> (R)-Methylmalonyl-CoA. (R)-Methylmalonyl-CoA <=> (S)-Methylmalonyl-CoA (R02765, EC 5.1.99.1). Catalysed by methylmalonyl-CoA/ethylmalonyl-CoA epimerase: DA85_03900.
(R)-Methylmalonyl-CoA <=> Succinyl-CoA (R00833, EC 5.4.99.2). Catalysed by methylmalonyl-CoA mutase: DA85_05690.
Crotonoyl-CoA <=> (S)-3-Hydroxybutanoyl-CoA. (S)-3-Hydroxybutanoyl-CoA <=> Crotonoyl-CoA + H2O (R03026, EC 4.2.1.17). Catalysed by enoyl-CoA hydratase: DA85_10500, DA85_11565, DA85_15695; 3-hydroxyacyl-CoA dehydrogenase / enoyl-CoA hydratase / 3-hydroxybutyryl-CoA epimerase: DA85_14265.
(S)-3-Hydroxybutanoyl-CoA <=> Acetoacetyl-CoA. (S)-3-Hydroxybutanoyl-CoA + NAD+ <=> Acetoacetyl-CoA + NADH + H+ (R01975, EC 1.1.1.35). Catalysed by 3-hydroxyacyl-CoA dehydrogenase / enoyl-CoA hydratase / 3-hydroxybutyryl-CoA epimerase: DA85_14265.
Acetoacetyl-CoA <=> Acetyl-CoA. 2 Acetyl-CoA <=> CoA + Acetoacetyl-CoA (R00238, EC 2.3.1.9). Catalysed by acetyl-CoA C-acetyltransferase: DA85_08500, DA85_12640, DA85_14270.
Catechol <=> 2-Hydroxymuconate semialdehyde. Catechol + Oxygen <=> 2-Hydroxymuconate semialdehyde (R00816, EC 1.13.11.2). Catalysed by catechol 2,3-dioxygenase: DA85_04030.
4-Methylcatechol <=> 2-Hydroxy-5-methyl-cis,cis-muconic semialdehyde. 4-Methylcatechol + Oxygen <=> 2-Hydroxy-5-methyl-cis,cis-muconic semialdehyde (R05295, EC 1.13.11.2). Catalysed by catechol 2,3-dioxygenase: DA85_04030.
(2S)-Ethylmalonyl-CoA <=> (2R)-Ethylmalonyl-CoA (R09979, EC 5.1.99.1). Catalysed by methylmalonyl-CoA/ethylmalonyl-CoA epimerase: DA85_03900.
Oxaloacetate + Acetyl-CoA <=> Citrate. Citrate + CoA <=> Acetyl-CoA + H2O + Oxaloacetate (R00351, EC 2.3.3.1). Catalysed by citrate synthase: gltA (DA85_05490).
Isocitrate <=> Oxalosuccinate. Isocitrate + NADP+ <=> Oxalosuccinate + NADPH + H+ (R01899, EC 1.1.1.42). Catalysed by isocitrate dehydrogenase: DA85_05735.
Oxalosuccinate <=> 2-Oxoglutarate. Oxalosuccinate <=> 2-Oxoglutarate + CO2 (R00268, EC 1.1.1.42). Catalysed by isocitrate dehydrogenase: DA85_05735.
2-Oxoglutarate <=> L-Glutamate. L-Glutamate + NADP+ + H2O <=> 2-Oxoglutarate + Ammonia + NADPH + H+ (R00248, EC 1.4.1.13, 1.4.1.4). Catalysed by glutamate dehydrogenase (NADP+): DA85_01100; glutamate synthase (NADPH) large chain: DA85_10770; glutamate synthase (NADPH) small chain: gltD (DA85_10775).
5-Oxopentanoate <=> Glutarate. 5-Oxopentanoate + NAD+ + H2O <=> Glutarate + NADH + H+ (R02401, EC 1.2.1.20). Catalysed by succinate-semialdehyde dehydrogenase / glutarate-semialdehyde dehydrogenase: gabD (DA85_07915), DA85_12390, DA85_15640.
(S)-2-Hydroxyglutarate <=> 2-Oxoglutarate. (S)-2-Hydroxyglutarate + Quinone <=> 2-Oxoglutarate + Hydroquinone (R12217, EC 1.1.5.13). Catalysed by (S)-2-hydroxyglutarate dehydrogenase: DA85_15305.
Glutarate <=> Glutaryl-CoA. Glutarate + Succinyl-CoA <=> Glutaryl-CoA + Succinate (R13035, EC 2.8.3.-). Catalysed by glutaryl-CoA transferase: DA85_05200, DA85_11575.
Glutaryl-CoA <=> Crotonoyl-CoA. Glutaryl-CoA + Electron-transferring flavoprotein <=> Crotonoyl-CoA + Reduced electron-transferring flavoprotein + CO2 (R02488, EC 1.3.8.6). Catalysed by glutaryl-CoA dehydrogenase: DA85_05205.
D-Lysine <=> 6-Amino-2-oxohexanoate (R13034). Catalysed by D-lysine oxidase: DA85_13505.
Delta1-Piperideine-2-carboxylate <=> L-Pipecolate. L-Pipecolate + NADP+ <=> Delta1-Piperideine-2-carboxylate + NADPH + H+ (R02203, EC 1.5.1.21). Catalysed by delta1-piperideine-2-carboxylate reductase: DA85_11655.
L-Pipecolate <=> (S)-2,3,4,5-Tetrahydropyridine-2-carboxylate. (S)-2,3,4,5-Tetrahydropyridine-2-carboxylate <=> L-Pipecolate (R08414). Catalysed by L-pipecolate oxidase: DA85_14800.
L-2-Aminoadipate 6-semialdehyde <=> L-2-Aminoadipate (R13037). Catalysed by L-aminoadipate-semialdehyde dehydrogenase: DA85_14820.
Glycine <=> L-Serine. 5,10-Methylenetetrahydrofolate + Glycine + H2O <=> Tetrahydrofolate + L-Serine (R00945, EC 2.1.2.1). Catalysed by glycine hydroxymethyltransferase: glyA (DA85_03630).
Hydroxypyruvate <=> D-Glycerate. D-Glycerate + NAD+ <=> Hydroxypyruvate + NADH + H+ (R01388, EC 1.1.1.26, 1.1.1.81). Catalysed by glyoxylate reductase: DA85_10465; glyoxylate/hydroxypyruvate reductase: DA85_00025.
D-Glycerate <=> 2-Phospho-D-glycerate. D-Glycerate + ATP <=> 2-Phospho-D-glycerate + ADP (R08572, EC 2.7.1.165). Catalysed by glycerate 2-kinase: DA85_01725.
2-Phospho-D-glycerate <=> Phosphoenolpyruvate. 2-Phospho-D-glycerate <=> Phosphoenolpyruvate + H2O (R00658, EC 4.2.1.11). Catalysed by enolase 1/2/3: eno (DA85_05420).
trans-Cinnamate <=> cis-3-(3-Carboxyethenyl)-3,5-cyclohexadiene-1,2-diol. trans-Cinnamate + Oxygen + NADH + H+ <=> cis-3-(3-Carboxyethenyl)-3,5-cyclohexadiene-1,2-diol + NAD+ (R06783, EC 1.14.12.19). Catalysed by 3-phenylpropionate/trans-cinnamate dioxygenase ferredoxin reductase component: DA85_13955.
5-Carboxy-2-pentenoyl-CoA <=> (3S)-3-Hydroxyadipyl-CoA. 5-Carboxy-2-pentenoyl-CoA + H2O <=> (3S)-3-Hydroxyadipyl-CoA (R06942, EC 4.2.1.17). Catalysed by enoyl-CoA hydratase: DA85_10500, DA85_11565, DA85_15695; 3-hydroxyacyl-CoA dehydrogenase / enoyl-CoA hydratase / 3-hydroxybutyryl-CoA epimerase: DA85_14265.
(3S)-3-Hydroxyadipyl-CoA <=> 3-Oxoadipyl-CoA. (3S)-3-Hydroxyadipyl-CoA + NAD+ <=> 3-Oxoadipyl-CoA + NADH + H+ (R06941, EC 1.1.1.157, 1.1.1.35). Catalysed by 3-hydroxybutyryl-CoA dehydrogenase: DA85_09455, DA85_11570, DA85_15690; 3-hydroxyacyl-CoA dehydrogenase / enoyl-CoA hydratase / 3-hydroxybutyryl-CoA epimerase: DA85_14265.
3-Oxoadipyl-CoA <=> Succinyl-CoA. Succinyl-CoA + Acetyl-CoA <=> CoA + 3-Oxoadipyl-CoA (R00829, EC 2.3.1.174). Catalysed by 3-oxoadipyl-CoA thiolase: DA85_13535.
Acetate <=> Acetyl phosphate. ATP + Acetate <=> ADP + Acetyl phosphate (R00315, EC 2.7.2.1). Catalysed by acetate kinase: DA85_12325.
Acetate <=> Acetyl-CoA. ATP + Acetate + CoA <=> AMP + Diphosphate + Acetyl-CoA (R00235, EC 6.2.1.1). Catalysed by acetyl-CoA synthetase: DA85_08685, DA85_12650.
10-Formyltetrahydrofolate <=> 5,10-Methenyltetrahydrofolate. 5,10-Methenyltetrahydrofolate + H2O <=> 10-Formyltetrahydrofolate + H+ (R01655, EC 3.5.4.9). Catalysed by methylenetetrahydrofolate dehydrogenase (NADP+) / methenyltetrahydrofolate cyclohydrolase: DA85_14200.
5,10-Methenyltetrahydrofolate <=> 5,10-Methylenetetrahydrofolate. 5,10-Methylenetetrahydrofolate + NADP+ <=> 5,10-Methenyltetrahydrofolate + NADPH (R01220, EC 1.5.1.5). Catalysed by methylenetetrahydrofolate dehydrogenase (NADP+) / methenyltetrahydrofolate cyclohydrolase: DA85_14200.
5,10-Methylenetetrahydrofolate <=> 5-Methyltetrahydrofolate. 5-Methyltetrahydrofolate + NAD+ <=> 5,10-Methylenetetrahydrofolate + NADH + H+ (R07168, EC 1.5.1.54). Catalysed by methylenetetrahydrofolate reductase (NADH): DA85_06940.
(2R)-3-Sulfolactate <=> 3-Sulfopyruvate. (2R)-3-Sulfolactate + NAD+ <=> 3-Sulfopyruvate + NADH + H+ (R07136, EC 1.1.1.37). Catalysed by malate dehydrogenase: DA85_09250.
L-Aspartate <=> 4-Phospho-L-aspartate. ATP + L-Aspartate <=> ADP + 4-Phospho-L-aspartate (R00480, EC 2.7.2.4). Catalysed by aspartate kinase: DA85_08985.
4-Phospho-L-aspartate <=> L-Aspartate 4-semialdehyde. L-Aspartate 4-semialdehyde + Orthophosphate + NADP+ <=> 4-Phospho-L-aspartate + NADPH + H+ (R02291, EC 1.2.1.11). Catalysed by aspartate-semialdehyde dehydrogenase: DA85_14710.
2-Hydroxy-5-carboxymethylmuconate semialdehyde <=> 5-Carboxymethyl-2-hydroxymuconate. 2-Hydroxy-5-carboxymethylmuconate semialdehyde + NAD+ + H2O <=> 5-Carboxymethyl-2-hydroxymuconate + NADH + H+ (R04418, EC 1.2.1.60). Catalysed by 5-carboxymethyl-2-hydroxymuconic-semialdehyde dehydrogenase: DA85_16090.
5-Carboxymethyl-2-hydroxymuconate <=> 5-Carboxy-2-oxohept-3-enedioate (R04379, EC 5.3.3.10). Catalysed by 5-carboxymethyl-2-hydroxymuconate isomerase: DA85_16095.
D-Galacturonate <=> D-Tagaturonate (R01983, EC 5.3.1.12). Catalysed by glucuronate isomerase: DA85_14365.
3-Oxopropanoate <=> Acetyl-CoA. 3-Oxopropanoate + CoA + NAD+ <=> Acetyl-CoA + CO2 + NADH + H+ (R00705, EC 1.2.1.18, 1.2.1.27). Catalysed by malonate-semialdehyde dehydrogenase (acetylating) / methylmalonate-semialdehyde dehydrogenase: DA85_08780.
3-Oxopropanoate <=> Acetyl-CoA. 3-Oxopropanoate + CoA + NADP+ <=> Acetyl-CoA + CO2 + NADPH + H+ (R00706, EC 1.2.1.18). Catalysed by malonate-semialdehyde dehydrogenase (acetylating) / methylmalonate-semialdehyde dehydrogenase: DA85_08780.
Oxaloacetate <=> Phosphoenolpyruvate. ATP + Oxaloacetate <=> ADP + Phosphoenolpyruvate + CO2 (R00341, EC 4.1.1.49). Catalysed by phosphoenolpyruvate carboxykinase (ATP): DA85_10050.
2-Oxo-2,3-dihydrofuran-5-acetate <=> 3-Oxoadipate. 2-Oxo-2,3-dihydrofuran-5-acetate + H2O <=> 3-Oxoadipate (R02991, EC 3.1.1.24). Catalysed by 3-oxoadipate enol-lactonase: DA85_13570.
3-(Methylthio)propanoyl-CoA <=> 3-(Methylthio)acryloyl-CoA. 3-(Methylthio)propanoyl-CoA + Acceptor <=> 3-(Methylthio)acryloyl-CoA + Reduced acceptor (R11130, EC 1.3.99.41). Catalysed by 3-(methylsulfanyl)propanoyl-CoA dehydrogenase: DA85_01970, DA85_14275.
Nitrate <=> Nitrite. Nitrate + Hydroquinone <=> Nitrite + Quinone + H2O (R09497, EC 1.7.5.1). Catalysed by nitrate reductase / nitrite oxidoreductase, alpha subunit: narZ; nitrate reductase / nitrite oxidoreductase, beta subunit: narH; nitrate reductase gamma subunit: DA85_11920.
Thiosulfate <=> Tetrathionate. 2 Thiosulfate + 2 Ferricytochrome c <=> Tetrathionate + 2 Ferrocytochrome c (R00029, EC 1.8.2.2). Catalysed by thiosulfate dehydrogenase: DA85_12160.
(Z)-But-2-ene-1,2,3-tricarboxylate <=> (2S,3R)-3-Hydroxybutane-1,2,3-tricarboxylate. (2S,3R)-3-Hydroxybutane-1,2,3-tricarboxylate <=> (Z)-But-2-ene-1,2,3-tricarboxylate + H2O (R04425, EC 4.2.1.99). Catalysed by aconitate hydratase A / 2-methylisocitrate dehydratase: DA85_00450.
Acetaldehyde <=> Acetate. Acetaldehyde + NAD+ + H2O <=> Acetate + NADH + H+ (R00710, EC 1.2.1.3). Catalysed by aldehyde dehydrogenase (NAD+): DA85_13700, DA85_15350.
Acetaldehyde <=> Acetate. Acetaldehyde + NADP+ + H2O <=> Acetate + NADPH + H+ (R00711, EC 1.2.1.-). Catalysed by aldehyde dehydrogenase: DA85_00980.
Glycolate <=> Glyoxylate. Glycolate + NADP+ <=> Glyoxylate + NADPH + H+ (R00465, EC 1.1.1.79). Catalysed by glyoxylate/hydroxypyruvate reductase: DA85_00025.
Glycolate <=> Glyoxylate. Glycolate + Oxygen <=> Glyoxylate + Hydrogen peroxide (R00475, EC 1.1.3.15). Catalysed by glycolate dehydrogenase FAD-linked subunit: DA85_11360; glycolate dehydrogenase FAD-binding subunit: DA85_11365; glycolate dehydrogenase iron-sulfur subunit: DA85_11370.
Glycolate <=> Glyoxylate. Glycolate + Acceptor <=> Glyoxylate + Reduced acceptor (R00476, EC 1.1.99.14). Catalysed by glycolate dehydrogenase FAD-linked subunit: DA85_11360; glycolate dehydrogenase FAD-binding subunit: DA85_11365; glycolate dehydrogenase iron-sulfur subunit: DA85_11370.
Glycolate <=> Glyoxylate. Glycolate + NAD+ <=> Glyoxylate + NADH + H+ (R00717, EC 1.1.1.26). Catalysed by glyoxylate reductase: DA85_10465.
Succinate <=> Succinyl-CoA. Succinyl-CoA + Acetate <=> Acetyl-CoA + Succinate (R10343, EC 2.8.3.18). Catalysed by succinyl-CoA:acetate CoA-transferase: DA85_05050.
(S)-Malate <=> Glyoxylate. (S)-Malate + CoA <=> Acetyl-CoA + H2O + Glyoxylate (R00472, EC 2.3.3.9). Catalysed by malate synthase: DA85_07950.
Pyruvate <=> Phosphoenolpyruvate. ATP + Pyruvate <=> ADP + Phosphoenolpyruvate (R00200, EC 2.7.1.40). Catalysed by pyruvate kinase: DA85_08405.
Pyruvate <=> Acetyl-CoA. Pyruvate + CoA + NAD+ <=> Acetyl-CoA + CO2 + NADH + H+ (R00209, EC 1.2.1.104). Catalysed by pyruvate dehydrogenase E1 component subunit alpha: DA85_05405; pyruvate dehydrogenase E1 component subunit beta: DA85_05400; dihydrolipoyl dehydrogenase: DA85_05390, DA85_09210, DA85_12995; pyruvate dehydrogenase E2 component (dihydrolipoyllysine-residue acetyltransferase): DA85_05395, DA85_10690.
Pyruvate + Succinate semialdehyde <=> 2,4-Dihydroxyhept-2-enedioate. Succinate semialdehyde + Pyruvate <=> 2,4-Dihydroxyhept-2-enedioate (R01647, EC 4.1.2.52). Catalysed by 4-hydroxy-2-oxoheptanedioate aldolase: DA85_04020, DA85_16070.
